Biosynthesis of cofactors - Phaeobacter sp. G2 (part 1 of 2)
KEGG pathway phae01240
Organism: Phaeobacter sp. G2 (Prokaryotes > Bacteria > Alphaproteobacteria > Phaeobacter)
The steps and any description are KEGG's general ones. This genome's genes are matched to them by orthology.
Class: Pathway map

Cobalamin biosynthesis, aerobic, uroporphyrinogen III => precorrin 2 => cobyrinate a,c-diamide (module M00925, complete in this genome)
Step 1: Uroporphyrinogen III => Precorrin 2. 2 S-Adenosyl-L-methionine + Uroporphyrinogen III <=> 2 S-Adenosyl-L-homocysteine + Precorrin 2 (R03194, EC 2.1.1.107). Catalysed by uroporphyrin-III C-methyltransferase / precorrin-2 dehydrogenase / sirohydrochlorin ferrochelatase: cobA (N1037_02600); uroporphyrin-III C-methyltransferase: cobA (N1037_09760), cobA (N1037_22300).
Step 2: Precorrin 2 => Precorrin 3A. S-Adenosyl-L-methionine + Precorrin 2 <=> S-Adenosyl-L-homocysteine + Precorrin 3A + H+ (R03948, EC 2.1.1.130). Catalysed by precorrin-2/cobalt-factor-2 C20-methyltransferase: N1037_22265.
Step 3: Precorrin 3A => Precorrin 3B. Precorrin 3A + Oxygen + NADH + H+ <=> Precorrin 3B + NAD+ + H2O (R05217, EC 1.14.13.83). Catalysed by precorrin-3B synthase: cobG (N1037_22255).
Step 4: Precorrin 3B => Precorrin 4. S-Adenosyl-L-methionine + Precorrin 3B <=> S-Adenosyl-L-homocysteine + Precorrin 4 (R05180, EC 2.1.1.131). Catalysed by precorrin-3B C17-methyltransferase / cobalt-factor III methyltransferase: cobJ (N1037_22270).
Step 5: Precorrin 4 => Precorrin 5. S-Adenosyl-L-methionine + Precorrin 4 <=> S-Adenosyl-L-homocysteine + Precorrin 5 (R05181, EC 2.1.1.133). Catalysed by precorrin-4/cobalt-precorrin-4 C11-methyltransferase: cobM (N1037_22290).
Step 6: Precorrin 5 => Precorrin 6X. Precorrin 6X + Acetate + S-Adenosyl-L-homocysteine <=> Precorrin 5 + S-Adenosyl-L-methionine + H2O (R05219, EC 2.1.1.152). Catalysed by precorrin-6A synthase: cobF (N1037_22310).
Step 7: Precorrin 6X => Precorrin 6Y. Precorrin 6Y + NADP+ <=> Precorrin 6X + NADPH + H+ (R05150, EC 1.3.1.54). Catalysed by precorrin-6A/cobalt-precorrin-6A reductase: N1037_22275.
Step 8: Precorrin 6Y => Precorrin 8X. 2 S-Adenosyl-L-methionine + Precorrin 6Y <=> 2 S-Adenosyl-L-homocysteine + Precorrin 8X + CO2 (R05149, EC 2.1.1.132). Catalysed by precorrin-6B C5,15-methyltransferase / cobalt-precorrin-6B C5,C15-methyltransferase: cbiE (N1037_22280).
Step 9: Precorrin 8X <=> Hydrogenobyrinate (R05177, EC 5.4.99.61). Catalysed by precorrin-8X/cobalt-precorrin-8 methylmutase: N1037_22260.
Step 10: Hydrogenobyrinate => Hydrogenobyrinate a,c diamide. Hydrogenobyrinate + 2 L-Glutamine + 2 ATP + 2 H2O <=> Hydrogenobyrinate a,c diamide + 2 Orthophosphate + 2 L-Glutamate + 2 ADP (R05224, EC 6.3.5.9). Catalysed by cobyrinic acid a,c-diamide synthase: N1037_22295.
Step 11: Hydrogenobyrinate a,c diamide => Cob(II)yrinate a,c diamide. Hydrogenobyrinate a,c diamide + Cobalt ion + ATP + H2O <=> Cob(II)yrinate a,c diamide + Orthophosphate + ADP + H+ (R05227, EC 6.6.1.2). Catalysed by cobaltochelatase CobN: cobN (N1037_22250); cobaltochelatase CobS: cobS (N1037_09075); cobaltochelatase CobT: cobT (N1037_09070).

Tetrahydrofolate biosynthesis, GTP => THF (module M00126, complete in this genome)
Step 1: GTP => Formamidopyrimidine nucleoside triphosphate. GTP + H2O <=> Formamidopyrimidine nucleoside triphosphate (R00428, EC 3.5.4.16). Catalysed by GTP cyclohydrolase IB: folE2 (N1037_15640).
Step 2: Formamidopyrimidine nucleoside triphosphate => 2,5-Diaminopyrimidine nucleoside triphosphate. Formamidopyrimidine nucleoside triphosphate + H2O <=> 2,5-Diaminopyrimidine nucleoside triphosphate + Formate (R05046, EC 3.5.4.16). Catalysed by GTP cyclohydrolase IB: folE2.
Step 3: 2,5-Diaminopyrimidine nucleoside triphosphate <=> 2,5-Diamino-6-(5'-triphosphoryl-3',4'-trihydroxy-2'-oxopentyl)-amino-4-oxopyrimidine (R05048, EC 3.5.4.16). Catalysed by GTP cyclohydrolase IB: folE2.
Step 4: 2,5-Diamino-6-(5'-triphosphoryl-3',4'-trihydroxy-2'-oxopentyl)-amino-4-oxopyrimidine => 7,8-Dihydroneopterin 3'-triphosphate. 7,8-Dihydroneopterin 3'-triphosphate + H2O <=> 2,5-Diamino-6-(5'-triphosphoryl-3',4'-trihydroxy-2'-oxopentyl)-amino-4-oxopyrimidine (R04639, EC 3.5.4.16). Catalysed by GTP cyclohydrolase IB: folE2.
Step 5: 7,8-Dihydroneopterin 3'-triphosphate => Dihydroneopterin phosphate. Reaction R04638. No gene is listed for this step.
Step 6: Dihydroneopterin phosphate => 7,8-Dihydroneopterin. Reaction R04621. No gene is listed for this step.
- Alternative to steps 5-6: 7,8-Dihydroneopterin 3'-triphosphate => 7,8-Dihydroneopterin. 7,8-Dihydroneopterin 3'-triphosphate + 3 H2O <=> 7,8-Dihydroneopterin + 3 Orthophosphate (R04620, EC 3.1.3.1). Catalysed by alkaline phosphatase D: family.
Step 7: 7,8-Dihydroneopterin => 6-(Hydroxymethyl)-7,8-dihydropterin. 7,8-Dihydroneopterin <=> Glycolaldehyde + 6-(Hydroxymethyl)-7,8-dihydropterin (R03504, EC 4.1.2.25). Catalysed by 7,8-dihydroneopterin aldolase/epimerase/oxygenase: N1037_07010.
Step 8: 6-(Hydroxymethyl)-7,8-dihydropterin => 6-Hydroxymethyl-7,8-dihydropterin diphosphate. ATP + 6-(Hydroxymethyl)-7,8-dihydropterin <=> AMP + 6-Hydroxymethyl-7,8-dihydropterin diphosphate (R03503, EC 2.7.6.3). Catalysed by 2-amino-4-hydroxy-6-hydroxymethyldihydropteridine diphosphokinase: folK (N1037_03005).
Step 9: From the product of step 7: 6-(Hydroxymethyl)-7,8-dihydropterin => Dihydropteroate. 6-(Hydroxymethyl)-7,8-dihydropterin + 4-Aminobenzoate <=> Dihydropteroate + H2O (R03066, EC 2.5.1.15). Catalysed by dihydropteroate synthase: folP (N1037_07015).
Step 10: From the product of step 8: 6-Hydroxymethyl-7,8-dihydropterin diphosphate => Dihydropteroate. 6-Hydroxymethyl-7,8-dihydropterin diphosphate + 4-Aminobenzoate <=> Diphosphate + Dihydropteroate (R03067, EC 2.5.1.15). Catalysed by dihydropteroate synthase: folP.
Step 11: Dihydropteroate => Dihydrofolate. ATP + Dihydropteroate + L-Glutamate <=> ADP + Orthophosphate + Dihydrofolate (R02237, EC 6.3.2.12, 6.3.2.17). Catalysed by dihydrofolate synthase / folylpolyglutamate synthase: N1037_02105.
Step 12: Dihydrofolate <=> Tetrahydrofolate. Tetrahydrofolate + NAD+ <=> Dihydrofolate + NADH + H+ (R00936, EC 1.5.1.3). Catalysed by dihydrofolate reductase: N1037_14345. Alternatively: Tetrahydrofolate + NADP+ <=> Dihydrofolate + NADPH + H+ (R00939, EC 1.5.1.3). Catalysed by dihydrofolate reductase: N1037_14345.

Pyrimidine ribonucleotide biosynthesis, UMP => UDP/UTP,CDP/CTP (module M00052, complete in this genome)
Step 1: UMP <=> UDP. ATP + UMP <=> ADP + UDP (R00158, EC 2.7.4.22). Catalysed by uridylate kinase: pyrH (N1037_11065).
Step 2: UDP <=> UTP. ATP + UDP <=> ADP + UTP (R00156, EC 2.7.4.6). Catalysed by nucleoside-diphosphate kinase: ndk (N1037_13665).
Step 3: UTP => CTP. ATP + UTP + Ammonia <=> ADP + Orthophosphate + CTP (R00571, EC 6.3.4.2). Catalysed by CTP synthase: N1037_15805. Alternatively: ATP + UTP + L-Glutamine + H2O <=> ADP + Orthophosphate + CTP + L-Glutamate (R00573, EC 6.3.4.2). Catalysed by CTP synthase: N1037_15805.
Step 4: CTP <=> CDP. ATP + CDP <=> ADP + CTP (R00570, EC 2.7.4.6). Catalysed by nucleoside-diphosphate kinase: ndk.

NAD biosynthesis, aspartate => quinolinate => NAD (module M00115, complete in this genome)
Step 1: L-Aspartate => Iminoaspartate. L-Aspartate + Oxygen <=> Iminoaspartate + Hydrogen peroxide (R00481, EC 1.4.3.16). Catalysed by L-aspartate oxidase: N1037_17560.
Step 2: Iminoaspartate => Quinolinate. Quinolinate + 2 H2O + Orthophosphate <=> Iminoaspartate + Glycerone phosphate (R04292, EC 2.5.1.72). Catalysed by quinolinate synthase: nadA (N1037_17555).
Step 3: Quinolinate => Nicotinate D-ribonucleotide. Nicotinate D-ribonucleotide + Diphosphate + CO2 <=> Quinolinate + 5-Phospho-alpha-D-ribose 1-diphosphate (R03348, EC 2.4.2.19). Catalysed by nicotinate-nucleotide pyrophosphorylase (carboxylating): nadC (N1037_17565), nadC (N1037_23015).
Step 4: Nicotinate D-ribonucleotide => Deamino-NAD+. ATP + Nicotinate D-ribonucleotide <=> Diphosphate + Deamino-NAD+ (R03005, EC 2.7.7.18). Catalysed by nicotinate-nucleotide adenylyltransferase: N1037_05495.
Step 5: Deamino-NAD+ => NAD+. ATP + Deamino-NAD+ + Ammonia <=> AMP + Diphosphate + NAD+ (R00189, EC 6.3.1.5). Catalysed by NAD+ synthase: N1037_05415.

Coenzyme A biosynthesis, pantothenate => CoA (module M00120, complete in this genome)
Step 1: Pantothenate => D-4'-Phosphopantothenate. ATP + Pantothenate <=> ADP + D-4'-Phosphopantothenate (R03018, EC 2.7.1.33). Catalysed by type III pantothenate kinase: N1037_09455.
Step 2: D-4'-Phosphopantothenate => (R)-4'-Phosphopantothenoyl-L-cysteine. CTP + D-4'-Phosphopantothenate + L-Cysteine <=> CMP + Diphosphate + (R)-4'-Phosphopantothenoyl-L-cysteine (R04231, EC 6.3.2.5). Catalysed by phosphopantothenoylcysteine decarboxylase / phosphopantothenate---cysteine ligase: coaBC (N1037_05340).
Step 3: (R)-4'-Phosphopantothenoyl-L-cysteine => Pantetheine 4'-phosphate. (R)-4'-Phosphopantothenoyl-L-cysteine <=> Pantetheine 4'-phosphate + CO2 (R03269, EC 4.1.1.36). Catalysed by phosphopantothenoylcysteine decarboxylase / phosphopantothenate---cysteine ligase: coaBC.
Step 4: Pantetheine 4'-phosphate => Dephospho-CoA. ATP + Pantetheine 4'-phosphate <=> Diphosphate + Dephospho-CoA (R03035, EC 2.7.7.3). Catalysed by pantetheine-phosphate adenylyltransferase: coaD (N1037_12700).
Step 5: Dephospho-CoA => CoA. ATP + Dephospho-CoA <=> ADP + CoA (R00130, EC 2.7.1.24). Catalysed by dephospho-CoA kinase: coaE (N1037_00885).

Biotin biosynthesis, pimeloyl-ACP/CoA => biotin (module M00123, complete in this genome)
Step 1: Pimeloyl-[acyl-carrier protein] => 8-Amino-7-oxononanoate. Pimeloyl-[acyl-carrier protein] + L-Alanine <=> 8-Amino-7-oxononanoate + Acyl-carrier protein + CO2 (R10124, EC 2.3.1.47). Catalysed by 8-amino-7-oxononanoate synthase: N1037_07850.
Step 2: New starting compound: Pimeloyl-CoA => 8-Amino-7-oxononanoate. Pimeloyl-CoA + L-Alanine <=> 8-Amino-7-oxononanoate + CoA + CO2 (R03210, EC 2.3.1.47). Catalysed by 8-amino-7-oxononanoate synthase: N1037_07850.
Step 3: 8-Amino-7-oxononanoate => 7,8-Diaminononanoate. S-Adenosyl-L-methionine + 8-Amino-7-oxononanoate <=> S-Adenosyl-4-methylthio-2-oxobutanoate + 7,8-Diaminononanoate (R03231, EC 2.6.1.62). Catalysed by adenosylmethionine---8-amino-7-oxononanoate aminotransferase: bioA (N1037_07860).
Step 4: 7,8-Diaminononanoate => Dethiobiotin. ATP + 7,8-Diaminononanoate + CO2 <=> ADP + Orthophosphate + Dethiobiotin (R03182, EC 6.3.3.3). Catalysed by dethiobiotin synthetase: bioD (N1037_07855).
Step 5: Dethiobiotin => Biotin. Dethiobiotin + Sulfur donor + 2 S-Adenosyl-L-methionine + 2 e- + 2 H+ <=> Biotin + 2 L-Methionine + 2 5'-Deoxyadenosine (R01078, EC 2.8.1.6). Catalysed by biotin synthase: bioB (N1037_07845).

Molybdenum cofactor biosynthesis, GTP => molybdenum cofactor (module M00880, complete in this genome)
Step 1: GTP => (8S)-3',8-Cyclo-7,8-dihydroguanosine 5'-triphosphate. GTP + S-Adenosyl-L-methionine + Reduced acceptor <=> (8S)-3',8-Cyclo-7,8-dihydroguanosine 5'-triphosphate + 5'-Deoxyadenosine + L-Methionine + Acceptor (R09394, EC 4.1.99.22). Catalysed by GTP 3',8-cyclase: moaA (N1037_09265).
Step 2: (8S)-3',8-Cyclo-7,8-dihydroguanosine 5'-triphosphate => Precursor Z. (8S)-3',8-Cyclo-7,8-dihydroguanosine 5'-triphosphate + H2O <=> Precursor Z + Diphosphate (R11372, EC 4.6.1.17). Catalysed by cyclic pyranopterin monophosphate synthase: moaC (N1037_12570).
Step 3: Precursor Z => Molybdopterin. Precursor Z + 2 Thiocarboxy-[sulfur-carrier protein] <=> Molybdopterin + 2 Sulfur-carrier protein (R09395, EC 2.8.1.12). Catalysed by molybdopterin synthase catalytic subunit: N1037_03950.
Step 4: Molybdopterin => Adenylated molybdopterin. ATP + Molybdopterin <=> Diphosphate + Adenylated molybdopterin (R09726, EC 2.7.7.75). Catalysed by molybdopterin adenylyltransferase: moaB (N1037_04060).
Step 5: Adenylated molybdopterin => Molybdoenzyme molybdenum cofactor. Adenylated molybdopterin + Molybdate <=> Molybdoenzyme molybdenum cofactor + AMP + H2O (R09735, EC 2.10.1.1). Catalysed by molybdopterin molybdotransferase: N1037_04150, N1037_12575.

Adenine ribonucleotide biosynthesis, IMP => ADP,ATP (module M00049, complete in this genome)
Step 1: IMP => N6-(1,2-Dicarboxyethyl)-AMP. GTP + IMP + L-Aspartate <=> GDP + Orthophosphate + N6-(1,2-Dicarboxyethyl)-AMP (R01135, EC 6.3.4.4). Catalysed by adenylosuccinate synthase: N1037_15780.
Step 2: N6-(1,2-Dicarboxyethyl)-AMP => AMP. N6-(1,2-Dicarboxyethyl)-AMP <=> Fumarate + AMP (R01083, EC 4.3.2.2). Catalysed by adenylosuccinate lyase: purB (N1037_10880).
Step 3: AMP => ADP. ATP + AMP <=> 2 ADP (R00127, EC 2.7.4.3). Catalysed by adenylate kinase: N1037_10625, N1037_18270.
Step 4: ADP => ATP. ATP + NDP <=> ADP + Nucleoside triphosphate (R00331, EC 2.7.4.6). Catalysed by nucleoside-diphosphate kinase: ndk.

C1-unit interconversion, prokaryotes (module M00140, complete in this genome)
Step 1: Tetrahydrofolate => 5,10-Methylenetetrahydrofolate. 5,10-Methylenetetrahydrofolate + Glycine + H2O <=> Tetrahydrofolate + L-Serine (R00945, EC 2.1.2.1). Catalysed by glycine hydroxymethyltransferase: N1037_03710, N1037_14790.
Step 2: 5,10-Methylenetetrahydrofolate <=> 5,10-Methenyltetrahydrofolate. 5,10-Methylenetetrahydrofolate + NADP+ <=> 5,10-Methenyltetrahydrofolate + NADPH (R01220, EC 1.5.1.5). Catalysed by methylenetetrahydrofolate dehydrogenase (NADP+) / methenyltetrahydrofolate cyclohydrolase: folD (N1037_06715).
Step 3: 5,10-Methenyltetrahydrofolate <=> 10-Formyltetrahydrofolate. 5,10-Methenyltetrahydrofolate + H2O <=> 10-Formyltetrahydrofolate + H+ (R01655, EC 3.5.4.9). Catalysed by methylenetetrahydrofolate dehydrogenase (NADP+) / methenyltetrahydrofolate cyclohydrolase: folD.
Step 4: 10-Formyltetrahydrofolate => Tetrahydrofolate. Tetrahydrofolate + Formate + ATP <=> ADP + Orthophosphate + 10-Formyltetrahydrofolate (R00943, EC 6.3.4.3). Catalysed by formate--tetrahydrofolate ligase: N1037_06705.

Lipoic acid biosynthesis, plants and bacteria, octanoyl-ACP => dihydrolipoyl-E2/H (module M00881, complete in this genome)
Step 1: Octanoyl-[acp] => [Lipoyl-carrier protein E2]-N6-octanoyl-L-lysine. Octanoyl-[acp] + Lipoyl-carrier protein E2 <=> [Lipoyl-carrier protein E2]-N6-octanoyl-L-lysine + Acyl-carrier protein (R12427, EC 2.3.1.181). Catalysed by lipoyl(octanoyl) transferase: lipB (N1037_07115).
Step 2: [Lipoyl-carrier protein E2]-N6-octanoyl-L-lysine => Enzyme N6-(dihydrolipoyl)lysine. [Lipoyl-carrier protein E2]-N6-octanoyl-L-lysine + [Fe-S] cluster scaffold protein carrying a [4Fe-4S]2+ cluster + 2 S-Adenosyl-L-methionine + 2 Reduced [2Fe-2S] ferredoxin + 8 H+ <=> Enzyme N6-(dihydrolipoyl)lysine + [Fe-S] cluster scaffold protein + 2 Hydrogen sulfide + 4 Fe2+ + 2 L-Methionine + 2 5'-Deoxyadenosine + 2 Oxidized [2Fe-2S] ferredoxin (R12423, EC 2.8.1.8). Catalysed by lipoyl synthase: lipA (N1037_11335).
Step 3: From the substrate of step 1: Octanoyl-[acp] => [Glycine cleavage system H]-N6-octanoyl-L-lysine. Octanoyl-[acp] + Glycine cleavage system H <=> [Glycine cleavage system H]-N6-octanoyl-L-lysine + Acyl-carrier protein (R12428, EC 2.3.1.181). Catalysed by lipoyl(octanoyl) transferase: lipB.
Step 4: [Glycine cleavage system H]-N6-octanoyl-L-lysine => Dihydrolipoylprotein. [Glycine cleavage system H]-N6-octanoyl-L-lysine + [Fe-S] cluster scaffold protein carrying a [4Fe-4S]2+ cluster + 2 S-Adenosyl-L-methionine + 2 Reduced [2Fe-2S] ferredoxin + 8 H+ <=> Dihydrolipoylprotein + [Fe-S] cluster scaffold protein + 2 Hydrogen sulfide + 4 Fe2+ + 2 L-Methionine + 2 5'-Deoxyadenosine + 2 Oxidized [2Fe-2S] ferredoxin (R12424, EC 2.8.1.8). Catalysed by lipoyl synthase: lipA.

Glutathione biosynthesis, glutamate => glutathione (module M00118, complete in this genome)
Step 1: L-Glutamate => gamma-L-Glutamyl-L-cysteine. ATP + L-Glutamate + L-Cysteine <=> ADP + Orthophosphate + gamma-L-Glutamyl-L-cysteine (R00894, EC 6.3.2.2). Catalysed by glutamate---cysteine ligase: N1037_03985.
Step 2: gamma-L-Glutamyl-L-cysteine => Glutathione. ATP + gamma-L-Glutamyl-L-cysteine + Glycine <=> ADP + Orthophosphate + Glutathione (R00497, EC 6.3.2.3). Catalysed by glutathione synthase: gshB (N1037_05300).

Cobalamin biosynthesis, anaerobic, uroporphyrinogen III => sirohydrochlorin => cobyrinate a,c-diamide (module M00924, partly present)
Step 1: Uroporphyrinogen III => Precorrin 2. Reaction R03194 (cobA), as in step 1 of module M00925.
Step 2: Precorrin 2 => Sirohydrochlorin. Precorrin 2 + NAD+ <=> Sirohydrochlorin + NADH + H+ (R03947, EC 1.3.1.76). Catalysed by uroporphyrin-III C-methyltransferase / precorrin-2 dehydrogenase / sirohydrochlorin ferrochelatase: cobA.
Step 3: Sirohydrochlorin => Cobalt-sirohydrochlorin. Reaction R05807. No gene is listed for this step.
Step 4: Cobalt-sirohydrochlorin => Cobalt-factor III. Cobalt-sirohydrochlorin + S-Adenosyl-L-methionine <=> Cobalt-factor III + S-Adenosyl-L-homocysteine (R05808, EC 2.1.1.151). Catalysed by precorrin-2/cobalt-factor-2 C20-methyltransferase: N1037_22265.
Step 5: Cobalt-factor III => Cobalt-precorrin 4. S-Adenosyl-L-methionine + Cobalt-factor III + Reduced acceptor <=> S-Adenosyl-L-homocysteine + Cobalt-precorrin 4 + Acceptor (R11580, EC 2.1.1.272). Catalysed by precorrin-3B C17-methyltransferase / cobalt-factor III methyltransferase: cobJ.
Step 6: Cobalt-precorrin 4 => Cobalt-precorrin 5A. Cobalt-precorrin 4 + S-Adenosyl-L-methionine <=> Cobalt-precorrin 5A + S-Adenosyl-L-homocysteine (R05810, EC 2.1.1.271). Catalysed by precorrin-4/cobalt-precorrin-4 C11-methyltransferase: cobM.
Step 7: Cobalt-precorrin 5A => Cobalt-precorrin 5B. Cobalt-precorrin 5A + H2O <=> Cobalt-precorrin 5B + Acetaldehyde (R07772, EC 3.7.1.12). Catalysed by cobalt-precorrin 5A hydrolase: N1037_22285.
Step 8: Cobalt-precorrin 5B => Cobalt-precorrin 6. Reaction R07773. No gene is listed for this step.
Step 9: Cobalt-precorrin 6 => Cobalt-dihydro-precorrin 6. Cobalt-precorrin 6 + NADH + H+ <=> Cobalt-dihydro-precorrin 6 + NAD+ (R05812, EC 1.3.1.106). Catalysed by precorrin-6A/cobalt-precorrin-6A reductase: N1037_22275.
Step 10: Cobalt-dihydro-precorrin 6 => Cobalt-precorrin 7. Cobalt-dihydro-precorrin 6 + S-Adenosyl-L-methionine <=> Cobalt-precorrin 7 + S-Adenosyl-L-homocysteine + CO2 (R07774, EC 2.1.1.196). Catalysed by precorrin-6B C5,15-methyltransferase / cobalt-precorrin-6B C5,C15-methyltransferase: cbiE.
Step 11: Cobalt-precorrin 7 => Cobalt-precorrin 8. Cobalt-precorrin 7 + S-Adenosyl-L-methionine <=> Cobalt-precorrin 8 + S-Adenosyl-L-homocysteine (R07775, EC 2.1.1.289). Catalysed by precorrin-6B C5,15-methyltransferase / cobalt-precorrin-6B C5,C15-methyltransferase: cbiE.
Step 12: Cobalt-precorrin 8 <=> Cobyrinate (R05814, EC 5.4.99.60). Catalysed by precorrin-8X/cobalt-precorrin-8 methylmutase: N1037_22260.
Step 13: Cobyrinate => Cob(II)yrinate a,c diamide. Cobyrinate + 2 L-Glutamine + 2 ATP + 2 H2O <=> Cob(II)yrinate a,c diamide + 2 L-Glutamate + 2 ADP + 2 Orthophosphate (R05815, EC 6.3.5.11). Catalysed by cobyrinic acid a,c-diamide synthase: N1037_22295.

Heme biosynthesis, plants and bacteria, glutamate => heme (module M00121, partly present)
Step 1: L-Glutamate => L-Glutamyl-tRNA(Glu). tRNA(Glu) + L-Glutamate + ATP <=> L-Glutamyl-tRNA(Glu) + Diphosphate + AMP (R05578, EC 6.1.1.17). Catalysed by glutamyl-tRNA synthetase: gltX (N1037_05430), gltX (N1037_12590).
Step 2: L-Glutamyl-tRNA(Glu) => (S)-4-Amino-5-oxopentanoate. Reaction R04109. No gene is listed for this step.
Step 3: (S)-4-Amino-5-oxopentanoate => 5-Aminolevulinate. Reaction R02272. No gene is listed for this step.
Step 4: 5-Aminolevulinate => Porphobilinogen. 2 5-Aminolevulinate <=> Porphobilinogen + 2 H2O (R00036, EC 4.2.1.24). Catalysed by porphobilinogen synthase: hemB (N1037_11450).
Step 5: Porphobilinogen => Hydroxymethylbilane. 4 Porphobilinogen + H2O <=> Hydroxymethylbilane + 4 Ammonia (R00084, EC 2.5.1.61). Catalysed by hydroxymethylbilane synthase: hemC (N1037_03825).
Step 6: Hydroxymethylbilane => Uroporphyrinogen III. Hydroxymethylbilane <=> Uroporphyrinogen III + H2O (R03165, EC 4.2.1.75). Catalysed by uroporphyrinogen-III synthase: N1037_01060.
Step 7: Uroporphyrinogen III => Coproporphyrinogen III. Uroporphyrinogen III <=> Coproporphyrinogen III + 4 CO2 (R03197, EC 4.1.1.37). Catalysed by uroporphyrinogen decarboxylase: hemE (N1037_03830).
Step 8: Coproporphyrinogen III => Protoporphyrinogen IX. Coproporphyrinogen III + Oxygen <=> Protoporphyrinogen IX + 2 CO2 + 2 H2O (R03220, EC 1.3.3.3). Catalysed by coproporphyrinogen III oxidase: hemF (N1037_03810). Alternatively: Coproporphyrinogen III + 2 S-Adenosyl-L-methionine <=> Protoporphyrinogen IX + 2 CO2 + 2 L-Methionine + 2 5'-Deoxyadenosine (R06895, EC 1.3.98.3). Catalysed by oxygen-independent coproporphyrinogen III oxidase: N1037_03695, hemN (N1037_14930).
Step 9: Protoporphyrinogen IX => Protoporphyrin. Protoporphyrinogen IX + 3 Acceptor <=> Protoporphyrin + 3 Reduced acceptor (R12605, EC 1.3.99.-). Catalysed by protoporphyrinogen IX oxidase: N1037_00870.
Step 10: Protoporphyrin => Heme. Protoporphyrin + Fe2+ <=> Heme + 2 H+ (R00310, EC 4.98.1.1). Catalysed by protoporphyrin/coproporphyrin ferrochelatase: hemH (N1037_00670).

Cobalamin biosynthesis, cobyrinate a,c-diamide => cobalamin (module M00122, partly present)
Step 1: Cob(II)yrinate a,c diamide => Adenosyl cobyrinate a,c diamide. 2 ATP + 2 Cob(II)yrinate a,c diamide + [Reduced NADPH---hemoprotein reductase] <=> 2 Triphosphate + 2 Adenosyl cobyrinate a,c diamide + [Oxidized NADPH---hemoprotein reductase] (R12184, EC 2.5.1.17). Catalysed by cob(I)alamin adenosyltransferase: N1037_03150; cob(I)alamin adenosyltransferase: cobO (N1037_22235).
Step 2: Adenosyl cobyrinate a,c diamide => Adenosyl cobyrinate hexaamide. Adenosyl cobyrinate a,c diamide + 4 L-Glutamine + 4 ATP + 4 H2O <=> Adenosyl cobyrinate hexaamide + 4 L-Glutamate + 4 Orthophosphate + 4 ADP (R05225, EC 6.3.5.10). Catalysed by adenosylcobyric acid synthase: N1037_15915.
Step 3: Adenosyl cobyrinate hexaamide => Adenosyl cobinamide. ATP + Adenosyl cobyrinate hexaamide + (R)-1-Aminopropan-2-ol <=> ADP + Orthophosphate + Adenosyl cobinamide (R07302, EC 6.3.1.10). Catalysed by cobalamin biosynthesis protein CobC: cobD (N1037_02910); adenosylcobinamide-phosphate synthase: cbiB (N1037_02905).
Step 4: Adenosyl cobinamide => Adenosyl cobinamide phosphate. Adenosyl cobinamide + ATP <=> Adenosyl cobinamide phosphate + ADP (R05221, EC 2.7.1.156). Catalysed by adenosylcobinamide kinase / adenosylcobinamide-phosphate guanylyltransferase: cobU (N1037_05325). Alternatively: Adenosyl cobinamide + GTP <=> Adenosyl cobinamide phosphate + GDP (R06558, EC 2.7.1.156). Catalysed by adenosylcobinamide kinase / adenosylcobinamide-phosphate guanylyltransferase: cobU.
- Alternative to steps 3-4: Adenosyl cobyrinate hexaamide => Adenosyl cobinamide phosphate. Adenosyl cobyrinate hexaamide + D-1-Aminopropan-2-ol O-phosphate + ATP <=> Adenosyl cobinamide phosphate + ADP + Orthophosphate (R06529, EC 6.3.1.10). Catalysed by cobalamin biosynthesis protein CobC: cobD; adenosylcobinamide-phosphate synthase: cbiB.
Step 5: Adenosyl cobinamide phosphate => Adenosine-GDP-cobinamide. Adenosyl cobinamide phosphate + GTP <=> Adenosine-GDP-cobinamide + Diphosphate (R05222, EC 2.7.7.62). Catalysed by adenosylcobinamide kinase / adenosylcobinamide-phosphate guanylyltransferase: cobU.
Step 6: New starting compound: Dimethylbenzimidazole => N1-(5-Phospho-alpha-D-ribosyl)-5,6-dimethylbenzimidazole. Nicotinate D-ribonucleotide + Dimethylbenzimidazole <=> Nicotinate + N1-(5-Phospho-alpha-D-ribosyl)-5,6-dimethylbenzimidazole + H+ (R04148, EC 2.4.2.21). Catalysed by nicotinate-nucleotide--dimethylbenzimidazole phosphoribosyltransferase: cobT (N1037_08325).
